# Purine metabolism - Prochlorococcus marinus MIT 9312
KEGG pathway pmi00230
Organism: Prochlorococcus marinus MIT 9312 (Prokaryotes > Bacteria > Cyanobacteriota > Prochlorococcus)
Projected from a reference pathway through KEGG orthologs, so not all of it need apply to this organism.
Class: Metabolism > Nucleotide metabolism

De novo purine biosynthesis, PRPP + glutamine => IMP (module M00048, complete in this genome):
Step 1: 5-Phospho-alpha-D-ribose 1-diphosphate + L-Glutamine => 5-Phosphoribosylamine. 5-Phosphoribosylamine + Diphosphate + L-Glutamate <=> L-Glutamine + 5-Phospho-alpha-D-ribose 1-diphosphate + H2O (R01072, EC 2.4.2.14). Catalysed by amidophosphoribosyltransferase: PMT9312_0004.
Step 2: 5-Phosphoribosylamine => 5'-Phosphoribosylglycinamide. ATP + 5-Phosphoribosylamine + Glycine <=> ADP + Orthophosphate + 5'-Phosphoribosylglycinamide (R04144, EC 6.3.4.13). Catalysed by phosphoribosylamine---glycine ligase: PMT9312_1438.
Step 3: 5'-Phosphoribosylglycinamide => 5'-Phosphoribosyl-N-formylglycinamide. 10-Formyltetrahydrofolate + 5'-Phosphoribosylglycinamide <=> Tetrahydrofolate + 5'-Phosphoribosyl-N-formylglycinamide (R04325, EC 2.1.2.2). Catalysed by phosphoribosylglycinamide formyltransferase 1: PMT9312_0909. Alternatively: Formate + ATP + 5'-Phosphoribosylglycinamide <=> ADP + Orthophosphate + 5'-Phosphoribosyl-N-formylglycinamide (R06974, EC 6.3.1.21). Catalysed by phosphoribosylglycinamide formyltransferase 2: PMT9312_1014.
Step 4: 5'-Phosphoribosyl-N-formylglycinamide => 2-(Formamido)-N1-(5'-phosphoribosyl)acetamidine. ATP + 5'-Phosphoribosyl-N-formylglycinamide + L-Glutamine + H2O <=> ADP + Orthophosphate + 2-(Formamido)-N1-(5'-phosphoribosyl)acetamidine + L-Glutamate (R04463, EC 6.3.5.3). Catalysed by phosphoribosylformylglycinamidine synthase subunit PurS: PMT9312_0787; phosphoribosylformylglycinamidine synthase subunit PurQ / glutaminase: PMT9312_0788; phosphoribosylformylglycinamidine synthase subunit PurL: PMT9312_0003.
Step 5: 2-(Formamido)-N1-(5'-phosphoribosyl)acetamidine => Aminoimidazole ribotide. ATP + 2-(Formamido)-N1-(5'-phosphoribosyl)acetamidine <=> ADP + Orthophosphate + Aminoimidazole ribotide (R04208, EC 6.3.3.1). Catalysed by phosphoribosylformylglycinamidine cyclo-ligase: PMT9312_1681.
Step 6: Aminoimidazole ribotide => 5-Carboxyamino-1-(5-phospho-D-ribosyl)imidazole. ATP + Aminoimidazole ribotide + HCO3- <=> ADP + Orthophosphate + 5-Carboxyamino-1-(5-phospho-D-ribosyl)imidazole (R07404, EC 6.3.4.18). Catalysed by 5-(carboxyamino)imidazole ribonucleotide synthase: PMT9312_0683.
Step 7: 5-Carboxyamino-1-(5-phospho-D-ribosyl)imidazole <=> 1-(5-Phospho-D-ribosyl)-5-amino-4-imidazolecarboxylate (R07405, EC 5.4.99.18). Catalysed by 5-(carboxyamino)imidazole ribonucleotide mutase: PMT9312_0169.
Step 8: 1-(5-Phospho-D-ribosyl)-5-amino-4-imidazolecarboxylate <=> 1-(5'-Phosphoribosyl)-5-amino-4-(N-succinocarboxamide)-imidazole. ATP + 1-(5-Phospho-D-ribosyl)-5-amino-4-imidazolecarboxylate + L-Aspartate <=> ADP + Orthophosphate + 1-(5'-Phosphoribosyl)-5-amino-4-(N-succinocarboxamide)-imidazole (R04591, EC 6.3.2.6). Catalysed by phosphoribosylaminoimidazole-succinocarboxamide synthase: PMT9312_1437.
Step 9: 1-(5'-Phosphoribosyl)-5-amino-4-(N-succinocarboxamide)-imidazole <=> 1-(5'-Phosphoribosyl)-5-amino-4-imidazolecarboxamide. 1-(5'-Phosphoribosyl)-5-amino-4-(N-succinocarboxamide)-imidazole <=> Fumarate + 1-(5'-Phosphoribosyl)-5-amino-4-imidazolecarboxamide (R04559, EC 4.3.2.2). Catalysed by adenylosuccinate lyase: PMT9312_1558.
Step 10: 1-(5'-Phosphoribosyl)-5-amino-4-imidazolecarboxamide => 1-(5'-Phosphoribosyl)-5-formamido-4-imidazolecarboxamide. 10-Formyltetrahydrofolate + 1-(5'-Phosphoribosyl)-5-amino-4-imidazolecarboxamide <=> Tetrahydrofolate + 1-(5'-Phosphoribosyl)-5-formamido-4-imidazolecarboxamide (R04560, EC 2.1.2.3). Catalysed by phosphoribosylaminoimidazolecarboxamide formyltransferase / IMP cyclohydrolase: PMT9312_0268.
Step 11: 1-(5'-Phosphoribosyl)-5-formamido-4-imidazolecarboxamide <=> IMP. IMP + H2O <=> 1-(5'-Phosphoribosyl)-5-formamido-4-imidazolecarboxamide (R01127, EC 3.5.4.10). Catalysed by phosphoribosylaminoimidazolecarboxamide formyltransferase / IMP cyclohydrolase: PMT9312_0268.

Guanine ribonucleotide biosynthesis, IMP => GDP,GTP (module M00050, complete in this genome):
Step 1: IMP => Xanthosine 5'-phosphate. IMP + NAD+ + H2O <=> Xanthosine 5'-phosphate + NADH + H+ (R01130, EC 1.1.1.205). Catalysed by IMP dehydrogenase: PMT9312_1073.
Step 2: Xanthosine 5'-phosphate => GMP. ATP + Xanthosine 5'-phosphate + Ammonia <=> AMP + Diphosphate + GMP (R01230, EC 6.3.5.2). Catalysed by GMP synthase (glutamine-hydrolysing): PMT9312_0037. Alternatively: ATP + Xanthosine 5'-phosphate + L-Glutamine + H2O <=> AMP + Diphosphate + GMP + L-Glutamate (R01231, EC 6.3.5.2). Catalysed by GMP synthase (glutamine-hydrolysing): PMT9312_0037.
Step 3: GMP <=> GDP. ATP + GMP <=> ADP + GDP (R00332, EC 2.7.4.8). Catalysed by guanylate kinase: PMT9312_0467.
Step 4: GDP <=> GTP. ATP + GDP <=> ADP + GTP (R00330, EC 2.7.4.6). Catalysed by nucleoside-diphosphate kinase: PMT9312_0047.

Adenine ribonucleotide biosynthesis, IMP => ADP,ATP (module M00049, complete in this genome):
Step 1: IMP => N6-(1,2-Dicarboxyethyl)-AMP. GTP + IMP + L-Aspartate <=> GDP + Orthophosphate + N6-(1,2-Dicarboxyethyl)-AMP (R01135, EC 6.3.4.4). Catalysed by adenylosuccinate synthase: PMT9312_0507.
Step 2: N6-(1,2-Dicarboxyethyl)-AMP => AMP. N6-(1,2-Dicarboxyethyl)-AMP <=> Fumarate + AMP (R01083, EC 4.3.2.2). Catalysed by adenylosuccinate lyase: PMT9312_1558.
Step 3: AMP <=> ADP. ATP + AMP <=> 2 ADP (R00127, EC 2.7.4.3). Catalysed by adenylate kinase: PMT9312_1631.
Step 4: ADP <=> ATP. ATP + NDP <=> ADP + Nucleoside triphosphate (R00331, EC 2.7.4.6). Catalysed by nucleoside-diphosphate kinase: PMT9312_0047.

Adenine ribonucleotide degradation, AMP => Urate (module M00958, partly present):
Step 1: AMP => IMP. Reaction R00181. No gene is listed for this step.
Step 2: IMP => Inosine. IMP + H2O <=> Inosine + Orthophosphate (R01126, EC 3.1.3.5). Catalysed by 5'/3'-nucleotidase: PMT9312_1365.
Step 3: From the substrate of step 1: AMP => Adenosine. AMP + H2O <=> Adenosine + Orthophosphate (R00183, EC 3.1.3.5). Catalysed by 5'/3'-nucleotidase: PMT9312_1365.
Step 4: Adenosine => Inosine. Adenosine + H2O <=> Inosine + Ammonia (R01560, EC 3.5.4.4). Catalysed by purine-nucleoside/S-methyl-5'-thioadenosine phosphorylase / adenosine deaminase: PMT9312_0528.
Step 5: Inosine <=> Hypoxanthine. Inosine + Orthophosphate <=> Hypoxanthine + alpha-D-Ribose 1-phosphate (R01863, EC 2.4.2.1). Catalysed by purine-nucleoside/S-methyl-5'-thioadenosine phosphorylase / adenosine deaminase: PMT9312_0528.
Step 6: Hypoxanthine => Xanthine. Reaction R01768 or R01769. No gene is listed for this step.
Step 7: Xanthine => Urate. Reaction R02103 or R02107. No gene is listed for this step.

Guanine ribonucleotide degradation, GMP => Urate (module M00959, partly present):
Step 1: GMP => Guanosine. GMP + H2O <=> Guanosine + Orthophosphate (R01227, EC 3.1.3.5). Catalysed by 5'/3'-nucleotidase: PMT9312_1365.
Step 2: Guanosine <=> Guanine. Guanosine + Orthophosphate <=> Guanine + alpha-D-Ribose 1-phosphate (R02147, EC 2.4.2.1). Catalysed by purine-nucleoside/S-methyl-5'-thioadenosine phosphorylase / adenosine deaminase: PMT9312_0528.
Step 3: Guanine => Xanthine. Reaction R01676. No gene is listed for this step.
Step 4: Xanthine => Urate. Reaction R02103 or R02107. No gene is listed for this step.

Further reactions:
  D-Ribose 5-phosphate => 5-Phospho-alpha-D-ribose 1-diphosphate. ATP + D-Ribose 5-phosphate <=> AMP + 5-Phospho-alpha-D-ribose 1-diphosphate (R01049, EC 2.7.6.1). Catalysed by ribose-phosphate pyrophosphokinase: PMT9312_1091.
  1-(5'-Phosphoribosyl)-5-amino-4-imidazolecarboxamide <=> 5-Amino-4-imidazolecarboxyamide. 1-(5'-Phosphoribosyl)-5-amino-4-imidazolecarboxamide + Diphosphate <=> 5-Amino-4-imidazolecarboxyamide + 5-Phospho-alpha-D-ribose 1-diphosphate (R04378, EC 2.4.2.7). Catalysed by adenine phosphoribosyltransferase: PMT9312_1133.
  dAMP <=> dADP. ATP + dAMP <=> ADP + dADP (R01547, EC 2.7.4.3). Catalysed by adenylate kinase: PMT9312_1631.
  dADP <=> dATP. ATP + dADP <=> ADP + dATP (R01137, EC 2.7.4.6). Catalysed by nucleoside-diphosphate kinase: PMT9312_0047.
  dAMP <=> Deoxyadenosine. dAMP + H2O <=> Deoxyadenosine + Orthophosphate (R02088, EC 3.1.3.5). Catalysed by 5'/3'-nucleotidase: PMT9312_1365.
  AMP <=> Adenine. AMP + Diphosphate <=> Adenine + 5-Phospho-alpha-D-ribose 1-diphosphate (R00190, EC 2.4.2.7). Catalysed by adenine phosphoribosyltransferase: PMT9312_1133.
  Adenosine <=> Adenine. Adenosine + Orthophosphate <=> Adenine + alpha-D-Ribose 1-phosphate (R01561, EC 2.4.2.1). Catalysed by purine-nucleoside/S-methyl-5'-thioadenosine phosphorylase / adenosine deaminase: PMT9312_0528.
  Xanthosine 5'-phosphate => Xanthosine. Xanthosine 5'-phosphate + H2O <=> Xanthosine + Orthophosphate (R02719, EC 3.1.3.5). Catalysed by 5'/3'-nucleotidase: PMT9312_1365.
  Urea => HCO3- + Ammonia. Urea + 2 H2O <=> HCO3- + 2 Ammonia (R13420, EC 3.5.1.5). Catalysed by urease subunit alpha: PMT9312_0836; urease subunit beta: PMT9312_0835; urease subunit gamma: PMT9312_0834.
  ADP => P1,P4-Bis(5'-adenosyl)tetraphosphate. ADP + ATP <=> Orthophosphate + P1,P4-Bis(5'-adenosyl)tetraphosphate (R00126, EC 2.7.7.53). Catalysed by sulfate adenylyltransferase (ADP) / ATP adenylyltransferase: PMT9312_0926.
  ATP => dATP. dATP + Thioredoxin disulfide + H2O <=> ATP + Thioredoxin (R02014, EC 1.17.4.2). Catalysed by ribonucleotide reductase, class II: PMT9312_0661.
  dGDP <=> dGTP. ATP + dGDP <=> ADP + dGTP (R01857, EC 2.7.4.6). Catalysed by nucleoside-diphosphate kinase: PMT9312_0047.
  dGTP => dGMP. dGTP + H2O <=> dGMP + Diphosphate (R01855, EC 3.6.1.-). Catalysed by XTP/dITP diphosphohydrolase: PMT9312_0281.
  dGMP <=> Deoxyguanosine. dGMP + H2O <=> Deoxyguanosine + Orthophosphate (R01968, EC 3.1.3.5). Catalysed by 5'/3'-nucleotidase: PMT9312_1365.
  dGMP <=> dGDP. ATP + dGMP <=> ADP + dGDP (R02090, EC 2.7.4.8). Catalysed by guanylate kinase: PMT9312_0467.
  N6-Succino-2-amino-2'-deoxyadenylate => dZMP. N6-Succino-2-amino-2'-deoxyadenylate <=> dZMP + Fumarate (R12851, EC 4.3.2.2). Catalysed by adenylosuccinate lyase: PMT9312_1558.
  dZMP => dZDP. dZMP + ATP <=> dZDP + ADP (R12852, EC 2.7.4.8). Catalysed by guanylate kinase: PMT9312_0467.
  dZDP => dZTP. dZDP + ATP <=> dZTP + ADP (R12853, EC 2.7.4.6). Catalysed by nucleoside-diphosphate kinase: PMT9312_0047.
  GTP => Guanosine 3'-diphosphate 5'-triphosphate. ATP + GTP <=> AMP + Guanosine 3'-diphosphate 5'-triphosphate (R00429, EC 2.7.6.5). Catalysed by GTP diphosphokinase / guanosine-3',5'-bis(diphosphate) 3'-diphosphatase: PMT9312_0193.
  Guanosine 3'-diphosphate 5'-triphosphate <=> Guanosine 3',5'-bis(diphosphate). Guanosine 3'-diphosphate 5'-triphosphate + H2O <=> Guanosine 3',5'-bis(diphosphate) + Orthophosphate (R03409, EC 3.6.1.11, 3.6.1.40). Catalysed by exopolyphosphatase / guanosine-5'-triphosphate,3'-diphosphate pyrophosphatase: PMT9312_0457.
  Guanosine 3',5'-bis(diphosphate) <=> GDP. Guanosine 3',5'-bis(diphosphate) + H2O <=> GDP + Diphosphate (R00336, EC 3.1.7.2). Catalysed by GTP diphosphokinase / guanosine-3',5'-bis(diphosphate) 3'-diphosphatase: PMT9312_0193.
  GTP => dGTP. dGTP + Thioredoxin disulfide + H2O <=> GTP + Thioredoxin (R02020, EC 1.17.4.2). Catalysed by ribonucleotide reductase, class II: PMT9312_0661.
  IDP <=> ITP. ATP + IDP <=> ADP + ITP (R00722, EC 2.7.4.6). Catalysed by nucleoside-diphosphate kinase: PMT9312_0047.
  ITP => IMP. ITP + H2O <=> IMP + Diphosphate (R00720, EC 3.6.1.66). Catalysed by XTP/dITP diphosphohydrolase: PMT9312_0281.
  ADP-ribose => D-Ribose 5-phosphate. ADP-ribose + H2O <=> AMP + D-Ribose 5-phosphate (R01054, EC 3.6.1.13, 3.6.1.-). Catalysed by ADP-ribose diphosphatase: PMT9312_0288.
  alpha-D-Ribose 1-phosphate <=> D-Ribose 5-phosphate (R01057, EC 5.4.2.2). Catalysed by phosphoglucomutase: PMT9312_0079.
  XTP => Xanthosine 5'-phosphate. XTP + H2O <=> Xanthosine 5'-phosphate + Diphosphate (R02720, EC 3.6.1.66). Catalysed by XTP/dITP diphosphohydrolase: PMT9312_0281.
  dIDP <=> dITP. ATP + dIDP <=> ADP + dITP (R03530, EC 2.7.4.6). Catalysed by nucleoside-diphosphate kinase: PMT9312_0047.
  dITP => 2'-Deoxyinosine 5'-phosphate. dITP + H2O <=> 2'-Deoxyinosine 5'-phosphate + Diphosphate (R03531, EC 3.6.1.66). Catalysed by XTP/dITP diphosphohydrolase: PMT9312_0281.
  3'-AMP => Adenosine. 3'-AMP + H2O <=> Adenosine + Orthophosphate (R01562, EC 3.1.3.6). Catalysed by 5'/3'-nucleotidase: PMT9312_1365.
  Guanosine 3'-phosphate => Guanosine. Guanosine 3'-phosphate + H2O <=> Guanosine + Orthophosphate (R02148, EC 3.1.3.6). Catalysed by 5'/3'-nucleotidase: PMT9312_1365.
  Sulfate => Adenylyl sulfate. ATP + Sulfate <=> Diphosphate + Adenylyl sulfate (R00529, EC 2.7.7.4). Catalysed by sulfate adenylyltransferase: PMT9312_0229.
  Adenylyl sulfate => 3'-Phosphoadenylyl sulfate. ATP + Adenylyl sulfate <=> ADP + 3'-Phosphoadenylyl sulfate (R00509, EC 2.7.1.25). Catalysed by adenylylsulfate kinase: PMT9312_0168.
  Adenylyl sulfate => P1,P4-Bis(5'-adenosyl)tetraphosphate. Adenylyl sulfate + ATP <=> Sulfate + P1,P4-Bis(5'-adenosyl)tetraphosphate (R01618, EC 2.7.7.53). Catalysed by sulfate adenylyltransferase (ADP) / ATP adenylyltransferase: PMT9312_0926.

Modules complete in this genome:
  De novo purine biosynthesis, PRPP + glutamine => IMP (M00048)
  Adenine ribonucleotide biosynthesis, IMP => ADP,ATP (M00049)
  Guanine ribonucleotide biosynthesis, IMP => GDP,GTP (M00050)
  PRPP biosynthesis, ribose-5P => PRPP (M00005)
